Pathway: 2-Oxocarboxylic acid metabolism - Pseudonocardia sp. AL041005-10
KEGG pathway psea01210
Organism: Pseudonocardia sp. AL041005-10 (Prokaryotes > Bacteria > Actinomycetota > Pseudonocardia)
The steps and any description are KEGG's general ones. This genome's genes are matched to them by orthology.
Class: Pathway map

## Valine/isoleucine biosynthesis, pyruvate => valine / 2-oxobutanoate => isoleucine (module M00019, complete in this genome)
(1) Pyruvate => (S)-2-Acetolactate. (S)-2-Acetolactate + CO2 <=> 2 Pyruvate (R00226, EC 2.2.1.6). Catalysed by acetolactate synthase I/II/III large subunit: WY02_10245, WY02_28370; acetolactate synthase I/III small subunit: WY02_10240.
(2) (S)-2-Acetolactate <=> 3-Hydroxy-3-methyl-2-oxobutanoic acid (R05071, EC 1.1.1.86). Catalysed by ketol-acid reductoisomerase: WY02_10235.
(3) 3-Hydroxy-3-methyl-2-oxobutanoic acid => (R)-2,3-Dihydroxy-3-methylbutanoate. (R)-2,3-Dihydroxy-3-methylbutanoate + NADP+ <=> 3-Hydroxy-3-methyl-2-oxobutanoic acid + NADPH + H+ (R04440, EC 1.1.1.86). Catalysed by ketol-acid reductoisomerase: WY02_10235.
Alternative to steps 2-3: (S)-2-Acetolactate => (R)-2,3-Dihydroxy-3-methylbutanoate. (R)-2,3-Dihydroxy-3-methylbutanoate + NADP+ <=> (S)-2-Acetolactate + NADPH + H+ (R04439, EC 1.1.1.86). Catalysed by ketol-acid reductoisomerase: WY02_10235.
(4) (R)-2,3-Dihydroxy-3-methylbutanoate => 3-Methyl-2-oxobutanoic acid. (R)-2,3-Dihydroxy-3-methylbutanoate <=> 3-Methyl-2-oxobutanoic acid + H2O (R04441, EC 4.2.1.9). Catalysed by dihydroxy-acid dehydratase: WY02_10255.
(5) 3-Methyl-2-oxobutanoic acid <=> L-Valine. L-Valine + 2-Oxoglutarate <=> 3-Methyl-2-oxobutanoic acid + L-Glutamate (R01214, EC 2.6.1.42). Catalysed by branched-chain amino acid aminotransferase: WY02_05930.
(6) New starting compound: 2-Oxobutanoate => (S)-2-Aceto-2-hydroxybutanoate. Pyruvate + 2-Oxobutanoate <=> (S)-2-Aceto-2-hydroxybutanoate + CO2 (R08648, EC 2.2.1.6). Catalysed by acetolactate synthase I/II/III large subunit: WY02_10245, WY02_28370; acetolactate synthase I/III small subunit: WY02_10240.
(7) (S)-2-Aceto-2-hydroxybutanoate <=> (R)-3-Hydroxy-3-methyl-2-oxopentanoate (R05069, EC 1.1.1.86). Catalysed by ketol-acid reductoisomerase: WY02_10235.
(8) (R)-3-Hydroxy-3-methyl-2-oxopentanoate => (R)-2,3-Dihydroxy-3-methylpentanoate. (R)-2,3-Dihydroxy-3-methylpentanoate + NADP+ <=> (R)-3-Hydroxy-3-methyl-2-oxopentanoate + NADPH + H+ (R05068, EC 1.1.1.86). Catalysed by ketol-acid reductoisomerase: WY02_10235.
(9) (R)-2,3-Dihydroxy-3-methylpentanoate => (S)-3-Methyl-2-oxopentanoic acid. (R)-2,3-Dihydroxy-3-methylpentanoate <=> (S)-3-Methyl-2-oxopentanoic acid + H2O (R05070, EC 4.2.1.9). Catalysed by dihydroxy-acid dehydratase: WY02_10255.
(10) (S)-3-Methyl-2-oxopentanoic acid <=> L-Isoleucine. L-Isoleucine + 2-Oxoglutarate <=> (S)-3-Methyl-2-oxopentanoic acid + L-Glutamate (R02199, EC 2.6.1.42). Catalysed by branched-chain amino acid aminotransferase: WY02_05930.

## Citrate cycle, first carbon oxidation, oxaloacetate => 2-oxoglutarate (module M00010, complete in this genome)
(1) Oxaloacetate + Acetyl-CoA => Citrate. Citrate + CoA <=> Acetyl-CoA + H2O + Oxaloacetate (R00351, EC 2.3.3.1). Catalysed by citrate synthase: WY02_19335, WY02_19350, WY02_22745, WY02_22750.
(2) Citrate => Isocitrate. Citrate <=> cis-Aconitate + H2O (R01325, EC 4.2.1.3). Catalysed by aconitate hydratase: acnA (WY02_03090). Then: Isocitrate <=> cis-Aconitate + H2O (R01900, EC 4.2.1.3). Catalysed by aconitate hydratase: acnA. Alternatively: Citrate <=> Isocitrate (R01324, EC 4.2.1.3). Catalysed by aconitate hydratase: acnA.
(3) Isocitrate => 2-Oxoglutarate. Isocitrate + NADP+ <=> Oxalosuccinate + NADPH + H+ (R01899, EC 1.1.1.42). Catalysed by isocitrate dehydrogenase: WY02_11925. Then: Oxalosuccinate <=> 2-Oxoglutarate + CO2 (R00268, EC 1.1.1.42). Catalysed by isocitrate dehydrogenase: WY02_11925. Alternatively: Isocitrate + NADP+ <=> 2-Oxoglutarate + CO2 + NADPH + H+ (R00267, EC 1.1.1.42). Catalysed by isocitrate dehydrogenase: WY02_11925.

## Ornithine biosynthesis, glutamate => ornithine (module M00028, complete in this genome)
(1) L-Glutamate => N-Acetyl-L-glutamate. Acetyl-CoA + L-Glutamate <=> CoA + N-Acetyl-L-glutamate (R00259, EC 2.3.1.1). Catalysed by amino-acid N-acetyltransferase: WY02_24665; glutamate N-acetyltransferase / amino-acid N-acetyltransferase: WY02_28805; N-acetylglutamate synthase: WY02_21225.
(2) N-Acetyl-L-glutamate => N-Acetyl-L-glutamate 5-phosphate. ATP + N-Acetyl-L-glutamate <=> ADP + N-Acetyl-L-glutamate 5-phosphate (R02649, EC 2.7.2.8). Catalysed by acetylglutamate kinase: WY02_28810.
(3) N-Acetyl-L-glutamate 5-phosphate => N-Acetyl-L-glutamate 5-semialdehyde. N-Acetyl-L-glutamate 5-semialdehyde + Orthophosphate + NADP+ <=> N-Acetyl-L-glutamate 5-phosphate + NADPH + H+ (R03443, EC 1.2.1.38). Catalysed by N-acetyl-gamma-glutamyl-phosphate reductase: WY02_28800.
(4) N-Acetyl-L-glutamate 5-semialdehyde => N-Acetylornithine. N-Acetylornithine + 2-Oxoglutarate <=> N-Acetyl-L-glutamate 5-semialdehyde + L-Glutamate (R02283, EC 2.6.1.11). Catalysed by acetylornithine/N-succinyldiaminopimelate aminotransferase: WY02_28815.
(5) N-Acetylornithine => L-Ornithine. N-Acetylornithine + L-Glutamate <=> L-Ornithine + N-Acetyl-L-glutamate (R02282, EC 2.3.1.35). Catalysed by glutamate N-acetyltransferase / amino-acid N-acetyltransferase: WY02_28805.

## Ectoine biosynthesis, aspartate => ectoine (module M00033, complete in this genome)
(1) L-Aspartate => 4-Phospho-L-aspartate. ATP + L-Aspartate <=> ADP + 4-Phospho-L-aspartate (R00480, EC 2.7.2.4). Catalysed by aspartate kinase: WY02_18150.
(2) 4-Phospho-L-aspartate => L-Aspartate 4-semialdehyde. L-Aspartate 4-semialdehyde + Orthophosphate + NADP+ <=> 4-Phospho-L-aspartate + NADPH + H+ (R02291, EC 1.2.1.11). Catalysed by aspartate-semialdehyde dehydrogenase: WY02_18155.
(3) L-Aspartate 4-semialdehyde => L-2,4-Diaminobutanoate. L-Glutamate + L-Aspartate 4-semialdehyde <=> 2-Oxoglutarate + L-2,4-Diaminobutanoate (R06977, EC 2.6.1.76). Catalysed by diaminobutyrate-2-oxoglutarate transaminase: WY02_14020.
(4) L-2,4-Diaminobutanoate => N(gamma)-Acetyldiaminobutyrate. L-2,4-Diaminobutanoate + Acetyl-CoA <=> N(gamma)-Acetyldiaminobutyrate + CoA (R06978, EC 2.3.1.178). Catalysed by L-2,4-diaminobutyric acid acetyltransferase: WY02_14025.
(5) N(gamma)-Acetyldiaminobutyrate => Ectoine. N(gamma)-Acetyldiaminobutyrate <=> H2O + Ectoine (R06979, EC 4.2.1.108). Catalysed by L-ectoine synthase: ectC (WY02_14015).

## Leucine biosynthesis, 2-oxoisovalerate => 2-oxoisocaproate (module M00432, partly present)
(1) 3-Methyl-2-oxobutanoic acid + Acetyl-CoA => alpha-Isopropylmalate. alpha-Isopropylmalate + CoA <=> Acetyl-CoA + 3-Methyl-2-oxobutanoic acid + H2O (R01213, EC 2.3.3.13). Catalysed by 2-isopropylmalate synthase: WY02_18130.
(2) alpha-Isopropylmalate => (2R,3S)-3-Isopropylmalate. alpha-Isopropylmalate <=> 2-Isopropylmaleate + H2O (R03968, EC 4.2.1.33). Catalysed by 3-isopropylmalate/(R)-2-methylmalate dehydratase small subunit: WY02_10155. Then: (2R,3S)-3-Isopropylmalate <=> 2-Isopropylmaleate + H2O (R04001, EC 4.2.1.33). Catalysed by 3-isopropylmalate/(R)-2-methylmalate dehydratase small subunit: WY02_10155.
(3) (2R,3S)-3-Isopropylmalate => 4-Methyl-2-oxopentanoate. (2R,3S)-3-Isopropylmalate + NAD+ <=> (2S)-2-Isopropyl-3-oxosuccinate + NADH + H+ (R04426, EC 1.1.1.85). Catalysed by 3-isopropylmalate dehydrogenase: WY02_10215. Then: 4-Methyl-2-oxopentanoate + CO2 <=> (2S)-2-Isopropyl-3-oxosuccinate (R01652). Non-enzymatic.

## Further reactions
(R)-2-Methylmalate => 2-Methylmaleate. (R)-2-Methylmalate <=> 2-Methylmaleate + H2O (R03896, EC 4.2.1.35). Catalysed by 3-isopropylmalate/(R)-2-methylmalate dehydratase small subunit: WY02_10155.
2-Methylmaleate => D-erythro-3-Methylmalate. 2-Methylmaleate + H2O <=> D-erythro-3-Methylmalate (R03898, EC 4.2.1.35). Catalysed by 3-isopropylmalate/(R)-2-methylmalate dehydratase small subunit: WY02_10155.
D-erythro-3-Methylmalate => 2-Oxobutanoate. 2-Oxobutanoate + CO2 + NADH + H+ <=> D-erythro-3-Methylmalate + NAD+ (R00994, EC 1.1.1.85). Catalysed by 3-isopropylmalate dehydrogenase: WY02_10215.
2-Oxoglutarate => Succinyl-CoA. 2 Reduced ferredoxin + Succinyl-CoA + CO2 + 2 H+ <=> 2 Oxidized ferredoxin + 2-Oxoglutarate + CoA (R01197, EC 1.2.7.11, 1.2.7.3). Catalysed by 2-oxoglutarate/2-oxoacid ferredoxin oxidoreductase subunit alpha: WY02_12870.
2-Oxoglutarate => Succinyl-CoA. 2-Oxoglutarate + CoA + NAD+ <=> Succinyl-CoA + CO2 + NADH + H+ (R08549, EC 1.2.1.105). Catalysed by dihydrolipoyl dehydrogenase: WY02_02545, WY02_05970.
2-Oxoadipate => Glutaryl-CoA. 2-Oxoadipate + CoA + NAD+ <=> Glutaryl-CoA + CO2 + NADH + H+ (R01933, EC 1.2.1.-). Catalysed by dihydrolipoyl dehydrogenase: WY02_02545, WY02_05970.
2-Oxoadipate <=> L-2-Aminoadipate. L-2-Aminoadipate + 2-Oxoglutarate <=> 2-Oxoadipate + L-Glutamate (R01939, EC 2.6.1.39). Catalysed by 2-aminoadipate transaminase: WY02_16360.
Pyruvate => Acetyl-CoA. Pyruvate + CoA + NAD+ <=> Acetyl-CoA + CO2 + NADH + H+ (R00209, EC 1.2.1.104). Catalysed by pyruvate dehydrogenase E1 component: WY02_06335; dihydrolipoyl dehydrogenase: WY02_02545, WY02_05970; pyruvate dehydrogenase E2 component (dihydrolipoyllysine-residue acetyltransferase): WY02_05975.
Pyruvate => Acetyl-CoA. 2 Reduced ferredoxin + Acetyl-CoA + CO2 + 2 H+ <=> 2 Oxidized ferredoxin + Pyruvate + CoA (R01196, EC 1.2.7.11). Catalysed by 2-oxoglutarate/2-oxoacid ferredoxin oxidoreductase subunit alpha: WY02_12870.
3-Methyl-2-oxobutanoic acid => 2-Methylpropanoyl-CoA. 3-Methyl-2-oxobutanoic acid + CoA + NAD+ <=> 2-Methylpropanoyl-CoA + CO2 + NADH + H+ (R01210, EC 1.2.1.25). Catalysed by 2-oxoisovalerate dehydrogenase E1 component subunit alpha: WY02_08825, WY02_15975; 2-oxoisovalerate dehydrogenase E1 component subunit beta: WY02_08820, WY02_15970; dihydrolipoyl dehydrogenase: WY02_02545, WY02_05970; 2-oxoisovalerate dehydrogenase E2 component (dihydrolipoyl transacylase): WY02_08815, WY02_15965.
2-Oxobutanoate <=> (S)-2-Aminobutanoate. (S)-2-Aminobutanoate + 2-Oxoglutarate <=> 2-Oxobutanoate + L-Glutamate (R10991, EC 2.6.1.42). Catalysed by branched-chain amino acid aminotransferase: WY02_05930.
(S)-3-Methyl-2-oxopentanoic acid => (S)-2-Methylbutanoyl-CoA. (S)-3-Methyl-2-oxopentanoic acid + CoA + NAD+ <=> (S)-2-Methylbutanoyl-CoA + CO2 + NADH + H+ (R03171, EC 1.2.1.25). Catalysed by 2-oxoisovalerate dehydrogenase E1 component subunit alpha: WY02_08825, WY02_15975; 2-oxoisovalerate dehydrogenase E1 component subunit beta: WY02_08820, WY02_15970; dihydrolipoyl dehydrogenase: WY02_02545, WY02_05970; 2-oxoisovalerate dehydrogenase E2 component (dihydrolipoyl transacylase): WY02_08815, WY02_15965.
alpha-Isopropylmalate => (2R,3S)-3-Isopropylmalate. (2R,3S)-3-Isopropylmalate <=> alpha-Isopropylmalate (R10170, EC 4.2.1.33). Catalysed by 3-isopropylmalate/(R)-2-methylmalate dehydratase small subunit: WY02_10155.
(2R,3S)-3-Isopropylmalate => 4-Methyl-2-oxopentanoate. (2R,3S)-3-Isopropylmalate + NAD+ <=> 4-Methyl-2-oxopentanoate + CO2 + NADH + H+ (R10052, EC 1.1.1.85). Catalysed by 3-isopropylmalate dehydrogenase: WY02_10215.
4-Methyl-2-oxopentanoate <=> L-Leucine. L-Leucine + 2-Oxoglutarate <=> 4-Methyl-2-oxopentanoate + L-Glutamate (R01090, EC 2.6.1.42). Catalysed by branched-chain amino acid aminotransferase: WY02_05930.
4-Methyl-2-oxopentanoate => 3-Methylbutanoyl-CoA. 4-Methyl-2-oxopentanoate + CoA + NAD+ <=> 3-Methylbutanoyl-CoA + CO2 + NADH + H+ (R01651, EC 1.2.1.25). Catalysed by 2-oxoisovalerate dehydrogenase E1 component subunit alpha: WY02_08825, WY02_15975; 2-oxoisovalerate dehydrogenase E1 component subunit beta: WY02_08820, WY02_15970; dihydrolipoyl dehydrogenase: WY02_02545, WY02_05970; 2-oxoisovalerate dehydrogenase E2 component (dihydrolipoyl transacylase): WY02_08815, WY02_15965.
L-Alanine <=> Pyruvate. L-Alanine + Glyoxylate <=> Pyruvate + Glycine (R00369, EC 2.6.1.44, 2.6.1.-). Catalysed by alanine-glyoxylate transaminase / serine-glyoxylate transaminase / serine-pyruvate transaminase: WY02_07025; 2-aminoadipate transaminase: WY02_16360.
Links 2-Oxo-5-methylthiopentanoic acid and Homomethionine. 2-Oxo-5-methylthiopentanoic acid + L-Amino acid <=> Homomethionine + 2-Oxo acid (R08622, EC 2.6.1.-). Catalysed by branched-chain amino acid aminotransferase: WY02_05930.
Links 2-Oxo-6-methylthiohexanoic acid and Dihomomethionine. 2-Oxo-6-methylthiohexanoic acid + L-Amino acid <=> Dihomomethionine + 2-Oxo acid (R08626, EC 2.6.1.-). Catalysed by branched-chain amino acid aminotransferase: WY02_05930.

## Modules complete in this genome
Valine/isoleucine biosynthesis, pyruvate => valine / 2-oxobutanoate => isoleucine (M00019)
Ornithine biosynthesis, glutamate => ornithine (M00028)
Ectoine biosynthesis, aspartate => ectoine (M00033)
Citrate cycle, first carbon oxidation, oxaloacetate => 2-oxoglutarate (M00010)
Pyruvate oxidation, pyruvate => acetyl-CoA (M00307)
